S70_minglc_871_04-11-2021 (andreas-wagner-uzh/community-assembly-2022): Nicotinate and nicotinamide metabolism
Organism: an organism or community that the file does not name
6 reactions.
The model file names no subsystems; reactions are grouped by the subsystem or pathway that their identifiers have in BiGG, VMH, KEGG or MetaCyc, so a group may be only a fragment of its pathway.

1. L-aspartate:NADP+ oxidoreductase (deaminating)
   NADP + L-Aspartate → NADPH + H+ + iasp  (cytosol)

2. Deamino-NAD+:ammonia ligase (AMP-forming)
   ATP + NH3 + dnad → NAD + PPi + AMP  (cytosol)

3. Nicotinamide ribonucleotide phosphohydrolase
   H2O + H+ + Nicotinamide ribonucleotide → Phosphate + N-Ribosylnicotinamide  (cytosol)

4. Nicotinamide-nucleotide:pyrophosphate
   PPi + Nicotinamide ribonucleotide ⇌ PRPP + Nicotinamide  (cytosol)

5. 6-hydroxynicotinate:O2 oxidoreductase
   H2O + O2 + 6-Hydroxynicotinate → H2O2 + 2,6-Dihydroxynicotinate  (cytosol)

6. Nicotinamide-D-ribonucleotide amidohydrolase
   H2O + H+ + Nicotinamide ribonucleotide → NH3 + Nicotinate ribonucleotide  (cytosol)